# Selenocompound metabolism - Synechococcus sp. JA-2-3B'a(2-13)
KEGG pathway cyb00450
Organism: Synechococcus sp. JA-2-3B'a(2-13) (Prokaryotes > Bacteria > Cyanobacteriota > Synechococcus)
Derived from the reference map by orthology, which does not show that the pathway is active here.
Class: Metabolism > Metabolism of other amino acids

Reactions:
  L-Selenocysteine => L-Alanine + Hydrogen selenide. L-Selenocysteine + Reduced acceptor <=> Hydrogen selenide + L-Alanine + Acceptor (R03599, EC 4.4.1.16). Catalysed by cysteine desulfurase / selenocysteine lyase: CYB_1997.
  Hydrogen selenide => Selenophosphoric acid. ATP + Hydrogen selenide + H2O <=> AMP + Selenophosphoric acid + Orthophosphate (R03595, EC 2.7.9.3). Catalysed by selenide, water dikinase: selD (CYB_1184).
  Selenate => Adenylyl selenate. ATP + Selenate <=> Diphosphate + Adenylyl selenate (R04929, EC 2.7.7.4). Catalysed by sulfate adenylyltransferase: sat (CYB_1070).
  Selenohomocysteine => L-Selenomethionine. Selenohomocysteine + 5-Methyltetrahydropteroyltri-L-glutamate <=> L-Selenomethionine + Tetrahydropteroyltri-L-glutamate (R09365, EC 2.1.1.13, 2.1.1.14). Catalysed by 5-methyltetrahydrofolate--homocysteine methyltransferase: metH (CYB_2208); 5-methyltetrahydropteroyltriglutamate--homocysteine methyltransferase: metE (CYB_1886).
  L-Selenomethionine => Selenomethionyl-tRNA(Met). ATP + L-Selenomethionine + tRNA(Met) <=> AMP + Diphosphate + Selenomethionyl-tRNA(Met) (R04773, EC 6.1.1.10). Catalysed by methionyl-tRNA synthetase: metG (CYB_2229).
  Selenite => Hydrogen selenide. Hydrogen selenide + 3 NADP+ + 3 H2O <=> Selenite + 3 NADPH + 5 H+ (R03596, EC 1.8.1.9). Catalysed by thioredoxin reductase (NADPH): CYB_0325, trxB (CYB_2806).
  Methylselenic acid => Methaneselenol. 2 NADPH + 2 H+ + Methylselenic acid <=> 2 NADP+ + 2 H2O + Methaneselenol (R09372, EC 1.8.1.9). Catalysed by thioredoxin reductase (NADPH): CYB_0325, trxB.

Compounds on the reference map, across all species:
Protein; L-Alanine; Hydrogen selenide; Dimethyl selenide; Selenophosphoric acid; L-Selenomethionine; Selenomethionyl-tRNA(Met); Selenite; Adenylyl selenate; L-Selenocysteine; Se-Methyl-L-selenocysteine; Se-Methylselenomethionine; gamma-Glutamyl-Se-methylselenocysteine; Selenate; Selenohomocysteine; L-Selenocystathionine; Methaneselenol; L-Seryl-tRNA(Sec); L-Selenocysteinyl-tRNA(Sec); O-Phosphoseryl-tRNA(Sec); Selenodiglutathione; Glutathioselenol; Trimethylselenonium; 1-Methylseleno-N-acetyl-D-galactosamine; Methylselenic acid; Methylselenopyruvate; Methylselenocysteine Se-oxide
